Alternate Carbon source in an organism or community that the file does not name
Subsystem of SRR9220099.asm1 (Gibbons-Lab/2021_microbiome_course_data), a genome-scale metabolic model of an organism or community that the file does not name. It holds 3 reactions and 4 genes.
The model file names no subsystems; reactions are grouped by the subsystem or pathway that their identifiers have in BiGG, VMH, KEGG or MetaCyc, so a group may be only a fragment of its pathway.

1. D Galactosamine transport via PEPPyr  periplasm (GALAMPTSpp)
   D Galactosamine C6H13NO5 [periplasm] + Phosphoenolpyruvate [cytosol] => D Galactosamine 6 phosphate C6H14NO8P [cytosol] + Pyruvate [cytosol]
   Genes: k141_113_64 and k141_113_69 and k141_113_70

2. N Acetyl D Galactosamine 6 phosphate isomerase (GALAM6PISO), EC 5.3.1.-
   D Galactosamine 6 phosphate C6H14NO8P + H2O => Ammonium + D-Tagatose 6-phosphate  (cytosol)
   Genes: k141_113_71

3. Raffinose hydrolase (RAFHpp), EC 3.2.1.26
   H2O + Raffinose => D-Fructose + Melibiose  (periplasm)